Fe(II) oxidation in Isoalcanivorax pacificus
Subsystem of Alcanivorax-pacificus (paromita98/RECONSTRUCTION-OF-GENOME-SCALE-METABOLIC-MODEL), a genome-scale metabolic model of Isoalcanivorax pacificus. It holds 18 reactions and 14 genes.

reaction | equation | compartment | EC | gene rule | PMID
rxn08972_c0: NADH dehydrogenase (ubiquinone-8 & 3 protons) (periplasm) | 5 H+ [cytosol] + NADH [cytosol] + Ubiquinone-8 [cytosol] <=> NAD [cytosol] + 4 H+ [extracellular space] + Ubiquinol-8 [cytosol] | several | 7.1.1.2, 1.6.5.3 | NZ_CP004387_1_2672573_2674123 | -
rxn08975_c0: dihydronicotinamide adenine dinucleotide-coenzyme Q reductase | H+ + NADH + Ubiquinone-8 => NAD + Ubiquinol-8 | cytosol | 7.1.1.2, 1.6.5.3 | NZ_CP004387_1_2672573_2674123 | -
rxn09523_c0: Complex I dehydrogenase | H+ + NADH + Ubiquinone-6 => NAD + Ubiquinol-6 | cytosol | 7.1.1.2, 1.6.5.3 | NZ_CP004387_1_2672573_2674123 | -
rxn12750_c0: ubiquinol---cytochrome-c reductase | 2 Cytochrome c3+ [extracellular space] + Ubiquinol-8 [extracellular space] => 2 H+ [cytosol] + 2 Cytochrome c2+ [extracellular space] + Ubiquinone-8 [extracellular space] | several | 7.1.1.8, 1.10.2.2 | NZ_CP004387_1_1003166_1004425 | -
rxn13729_c0: NADH dehydrogenase (methylmenaquinone-7 & 4 protons) | 5 H+ [cytosol] + NADH [cytosol] + methylmenaquinone 7 [cytosol] <=> NAD [cytosol] + 4 H+ [extracellular space] + methymenaquinol 7 [cytosol] | several | 7.1.1.2, 1.6.5.3 | NZ_CP004387_1_2672573_2674123 | -
rxn00058_c0: Ferrocytochrome-c:oxygen oxidoreductase | 4 H+ + O2 + 4 Cytochrome c2+ => 2 H2O + 4 Cytochrome c3+ | cytosol | 1.9.3.1 | (NZ_CP004387_1_3044292_3045878 or NZ_CP004387_1_3335259_3333538 or NZ_CP004387_1_4096018_4098015 or NZ_CP004387_1_520899_519472) and NZ_CP004387_1_3046533_3047348 | -
rxn06106_c0: Ubiquinol:ferricytochrome-c oxidoreductase | 2 Cytochrome c3+ + QH2 => 2 H+ + 2 Cytochrome c2+ + Q | cytosol | 7.1.1.8, 1.10.2.2 | NZ_CP004387_1_1003166_1004425 | -
rxn10044_c0: cytochrome-c reductase (menaquinol 7: 3 protons) | H+ [cytosol] + 2 Cytochrome c3+ [cytosol] + mql7 [cytosol] <=> 2 Cytochrome c2+ [cytosol] + 3 H+ [extracellular space] + Menaquinone 7 [cytosol] | several | 7.1.1.8, 1.10.2.2 | NZ_CP004387_1_1003166_1004425 | -
rxn05747_c0: quinone reductase | H+ + NADH + Menaquinone 7 => NAD + mql7 | cytosol | 7.1.1.2, 1.6.5.3 | NZ_CP004387_1_2672573_2674123 or NZ_CP004387_1_3885509_3886102 | -
rxn13727_c0: NADH dehydrogenase (menaquinone-7 & 4 protons) | 5 H+ [cytosol] + NADH [cytosol] + Menaquinone 7 [cytosol] => NAD [cytosol] + 4 H+ [extracellular space] + mql7 [cytosol] | several | 7.1.1.2, 1.6.5.3 | NZ_CP004387_1_2672573_2674123 | -
rxn06108_c0: NADH:ubiquinone oxidoreductase | H+ + NADH + Q => NAD + QH2 | cytosol | 7.1.1.2, 1.6.5.3 | (NZ_CP004387_1_2237000_2235786 and NZ_CP004387_1_2237654_2237043 and NZ_CP004387_1_2238341_2237721 and NZ_CP004387_1_2239140_2238376 and NZ_CP004387_1_2240390_2239161 and NZ_CP004387_1_2241739_2240396) or NZ_CP004387_1_2672573_2674123 | -
rxn13689_c0: cytochrome-c reductase (ubiquinol8: 4 protons translocated) | 2 Cytochrome c3+ [cytosol] + Ubiquinol-8 [cytosol] => 2 Cytochrome c2+ [cytosol] + 2 H+ [extracellular space] + Ubiquinone-8 [cytosol] | several | 7.1.1.8, 1.10.2.2 | NZ_CP004387_1_1003166_1004425 | -
rxn08971_c0: NADH dehydrogenase (menaquinone-8 & 0 protons) | H+ + NADH + Menaquinone 8 => NAD + Menaquinol 8 | cytosol | 7.1.1.2, 1.6.5.3 | NZ_CP004387_1_2672573_2674123 | -
rxn08973_c0: NADH dehydrogenase (menaquinone-8 & 3 protons) (periplasm) | NAD [cytosol] + 3 H+ [extracellular space] + Menaquinol 8 [cytosol] => 4 H+ [cytosol] + NADH [cytosol] + Menaquinone 8 [cytosol] | several | 7.1.1.2, 1.6.5.3 | NZ_CP004387_1_2672573_2674123 | -
rxn10123_c0: NADH dehydrogenase (menaquinone-8 & 2 protons) | 3 H+ [cytosol] + NADH [cytosol] + Menaquinone 8 [cytosol] => NAD [cytosol] + 2 H+ [extracellular space] + Menaquinol 8 [cytosol] | several | 7.1.1.2, 1.6.5.3 | NZ_CP004387_1_2672573_2674123 | -
rxn08974_c0: NADH dehydrogenase (demethylmenaquinone-8 & 3 protons) (periplasm) | NAD [cytosol] + 3 H+ [extracellular space] + 2-Demethylmenaquinol 8 [cytosol] => 4 H+ [cytosol] + NADH [cytosol] + 2-Demethylmenaquinone 8 [cytosol] | several | 7.1.1.2, 1.6.5.3 | NZ_CP004387_1_2672573_2674123 | -
rxn08976_c0: quinone reductase | H+ + NADH + 2-Demethylmenaquinone 8 => NAD + 2-Demethylmenaquinol 8 | cytosol | 7.1.1.2, 1.6.5.3 | NZ_CP004387_1_2672573_2674123 or NZ_CP004387_1_3885509_3886102 | -
rxn10124_c0: NADH dehydrogenase (demethylmenaquinone-8 & 2.8 protons) | 3.8 H+ [cytosol] + NADH [cytosol] + 2-Demethylmenaquinone 8 [cytosol] => NAD [cytosol] + 2.8 H+ [extracellular space] + 2-Demethylmenaquinol 8 [cytosol] | several | 7.1.1.2, 1.6.5.3 | NZ_CP004387_1_2672573_2674123 | -